Arginine and proline metabolism in an organism or community that the file does not name
Subsystem of gapfilled_cpd00087_c0 (C-CoMP-STC/GEM-mit1002), a genome-scale metabolic model of an organism or community that the file does not name. It holds 29 reactions and 31 genes.
The model file names no subsystems; reactions are grouped by the subsystem or pathway that their identifiers have in BiGG, VMH, KEGG or MetaCyc, so a group may be only a fragment of its pathway.

1. Proline dehydrogenase (rxn09188_c0), EC 1.5.99.8
   FAD + L-Proline <-> FADH2 + 1-Pyrroline-5-carboxylate  (cytosol)
   Genes: 617

2. L-Proline:NADP+ 5-oxidoreductase (rxn00931_c0), EC 1.5.1.2
   NADP + L-Proline <-> NADPH + 2 H+ + 1-Pyrroline-5-carboxylate  (cytosol)
   Genes: 2959

3. L-Proline:NAD+ 5-oxidoreductase (rxn00929_c0), EC 1.5.1.2
   NAD + L-Proline <-> NADH + 2 H+ + 1-Pyrroline-5-carboxylate  (cytosol)
   Genes: 2959

4. 4-Guanidinobutanamide amidohydrolase (rxn02275_c0), EC 3.5.1.4
   H2O + 4-Guanidinobutanamide -> NH3 + 4-Guanidinobutanoate  (cytosol)
   Genes: 3639

5. L-arginine carboxy-lyase (agmatine-forming) (rxn00405_c0), EC 4.1.1.19
   L-Arginine + H+ -> CO2 + Agmatine  (cytosol)
   Genes: 3784

6. Agmatine iminohydrolase (rxn01029_c0), EC 3.5.3.12
   H2O + Agmatine -> NH3 + N-Carbamoylputrescine  (cytosol)
   Genes: 3638

7. N-Carbamoylputrescine amidohydrolase (rxn00853_c0), EC 3.5.1.53
   H2O + 2 H+ + N-Carbamoylputrescine -> CO2 + NH3 + Putrescine  (cytosol)
   Genes: 3639

8. carboxyspermidine:NADP+ oxidoreductase (rxn15947_c0), EC 1.5.1.-, 1.5.1.43
   NADPH + H+ + Putrescine + L-Aspartate4-semialdehyde <-> H2O + NADP + (2S)-2-amino-5-[(3-aminopropyl)amino]pentanoate  (cytosol)
   Genes: 3004

9. carboxyspermidine carboxy-lyase (spermidine-forming) (rxn15949_c0), EC 4.1.1.-, 4.1.1.96
   H+ + (2S)-2-amino-5-[(3-aminopropyl)amino]pentanoate -> CO2 + Spermidine  (cytosol)
   Genes: 3005

10. putrescine:2-oxoglutarate aminotransferase (rxn00856_c0), EC 2.6.1.29, 2.6.1.82
   2-Oxoglutarate + Putrescine <-> L-Glutamate + 4-Aminobutanal  (cytosol)

11. N2-succinyl-L-ornithine:2-oxoglutarate 5-aminotransferase (rxn02944_c0), EC 2.6.1.13, 2.6.1.81
   2-Oxoglutarate + N2-Succinyl-L-ornithine <-> L-Glutamate + N-Succinyl-L-glutamate 5-semialdehyde  (cytosol)
   Genes: 421

12. ATP:L-glutamate 5-phosphotransferase (rxn00179_c0), EC 2.7.2.11
   ATP + L-Glutamate -> ADP + L-Glutamyl 5-phosphate  (cytosol)
   Genes: 1806 or 3935

13. L-glutamate-5-semialdehyde:NADP+ 5-oxidoreductase (phosphorylating) (rxn02373_c0), EC 1.2.1.41
   NADPH + H+ + L-Glutamyl 5-phosphate -> NADP + Phosphate + L-Glutamate5-semialdehyde  (cytosol)
   Genes: 1807

14. L-Glutamate 5-semialdehyde:NAD+ oxidoreductase (rxn00183_c0), EC 1.2.1.88, 1.5.1.12
   H2O + NAD + L-Glutamate5-semialdehyde -> NADH + L-Glutamate + 2 H+  (cytosol)
   Genes: 3658 or 617

15. Acetyl-CoA:L-glutamate N-acetyltransferase (rxn00192_c0), EC 2.3.1.1
   Acetyl-CoA + L-Glutamate -> CoA + H+ + N-Acetyl-L-glutamate  (cytosol)
   Genes: 452 or 967 or 3042 or 2496 or 3904 or 2461 or 1352

16. ATP:N-acetyl-L-glutamate 5-phosphotransferase (rxn01917_c0), EC 2.7.2.8
   ATP + N-Acetyl-L-glutamate <-> ADP + n-acetylglutamyl-phosphate  (cytosol)
   Genes: 456

17. N-acetyl-L-glutamate-5-semialdehyde:NADP+ 5-oxidoreductase (phosphrylating) (rxn02465_c0), EC 1.2.1.38
   NADPH + H+ + n-acetylglutamyl-phosphate -> NADP + Phosphate + 2-Acetamido-5-oxopentanoate  (cytosol)
   Genes: 457

18. N-succinyl-L-glutamate amidohydrolase (rxn00291_c0), EC 3.5.1.96
   H2O + N-Succinyl-L-glutamate <-> L-Glutamate + Succinate  (cytosol)
   Genes: 1475

19. L-Ornithine:2-oxo-acid aminotransferase (rxn00467_c0), EC 2.6.1.13
   2-Oxoglutarate + Ornithine <-> L-Glutamate + L-Glutamate5-semialdehyde  (cytosol)

20. L-glutamate 5-semialdehyde dehydratase (spontaneous) (rxn02374_c0)
   L-Glutamate5-semialdehyde -> H2O + H+ + 1-Pyrroline-5-carboxylate  (cytosol)

21. N-succinyl-L-glutamate 5-semialdehyde:NAD+ oxidoreductase (rxn03422_c0), EC 1.2.1.-, 1.2.1.71
   H2O + NAD + N-Succinyl-L-glutamate 5-semialdehyde -> NADH + 2 H+ + N-Succinyl-L-glutamate  (cytosol)
   Genes: 419

22. 4-Aminobutyraldehyde:NAD+ oxidoreductase (rxn01459_c0), EC 1.2.1.3
   H2O + NADP + 4-Aminobutanal -> NADPH + 2 H+ + GABA  (cytosol)
   Genes: 517 or 3212

23. 4-aminobutanal:NAD+ 1-oxidoreductase (rxn01851_c0), EC 1.2.1.-, 1.2.1.19, 1.2.1.3
   H2O + NAD + 4-Aminobutanal -> NADH + 2 H+ + GABA  (cytosol)
   Genes: 517 or 3212

24. succinyl-CoA:L-arginine N2-succinyltransferase (rxn00601_c0), EC 2.3.1.109
   L-Arginine + Succinyl-CoA -> CoA + H+ + N2-Succinyl-L-arginine  (cytosol)
   Genes: 2414 or 420

25. N2-succinyl-L-arginine iminohydrolase (decarboxylating) (rxn02927_c0), EC 2.6.1.69, 3.5.3.23
   2 H2O + 2 H+ + N2-Succinyl-L-arginine -> CO2 + 2 NH3 + N2-Succinyl-L-ornithine  (cytosol)
   Genes: 1636

26. Urea-1-carboxylate amidohydrolase (rxn00002_c0), EC 3.5.1.54
   H2O + 3 H+ + Allophanate -> 2 CO2 + 2 NH3  (cytosol)
   Genes: 2213 and 2212

27. Carbamoyl-phosphate:L-ornithine carbamoyltransferase (rxn01019_c0), EC 2.1.3.3
   Ornithine + Carbamoylphosphate -> Phosphate + H+ + Citrulline  (cytosol)
   Genes: 455

28. rxn05124 (rxn05124_c0), EC 1.4.3.-, 1.4.3.M3
   H2O + O2 + gamma-L-Glutamylputrescine -> NH3 + H2O2 + gamma-glutamyl-gamma-butyraldehyde  (cytosol)

29. L-ornithine carboxy-lyase (putrescine-forming) (rxn00470_c0), EC 4.1.1.17
   Ornithine + H+ -> CO2 + Putrescine  (cytosol)